# Triacylglycerol Degradation TG(18:3(9Z,12Z,15Z)/18:3(6Z,9Z,12Z)/18:2(9Z,12Z)) (SMP0013393, PW014257)

Organism: Arabidopsis thaliana
Category: Metabolic

## Summary
In higher plants, the primary seed storage reserve is triacylglycerol rather than carbohydrates. Thus, triacylglycerol degradation is an important pathway from which plants obtain energy for growth. First, triacylglycerol lipase, an enzyme localized to the oil body (storage vacuole) membrane, catalyzes the conversion of a triglyceride into a 1,2-diglyceride. Second, the predicted enzyme diglyceride lipase (coloured orange in the image) is theorized to catalyze the conversion of a 1,2-diglyceride iinto a 2-acylglycerol. Third, a 2-acylglycerol is spontaneously converted into a 1-monoglyceride. Fourth, acylhydrolase catalyzes the conversion of a 1-monoglyceride into glycerol. Fifth, glycerol kinase catalyzes the conversion of glycerol into glycerol 3-phosphate. Sixth, glycerol-3-phosphate dehydrogenase (coloured dark green in the image), localized to the mitochondrial inner membrane, catalyzes the conversion of glycerol 3-phosphate into glycerone phosphate.

## Proteins
glycerol kinase (NHO1, Q9M8L4); acylhydrolase (DSEL, O49523); glycerol 3-phosphate transporter (?, Z0Z000); glycerol-3-phosphate dehydrogenase (SDP6, Q9SS48); diglyceride lipase (?, Z0Z000); triacylglycerol lipase (SDP1, Q9LZA6)

## Metabolites
Adenosine diphosphate; Adenosine triphosphate; Alpha-Linolenic acid; DG(18:3(9Z,12Z,15Z)/18:3(6Z,9Z,12Z)/0:0); Gamma-Linolenic acid; Glycerol; Glycerol 3-phosphate; Glycerone phosphate; Hydrogen Ion; Linoleic acid; MG(0:0/18:3(6Z,9Z,12Z)/0:0); MG(18:3(6Z,9Z,12Z)/0:0/0:0); TG(18:3(9Z,12Z,15Z)/18:3(6Z,9Z,12Z)/18:2(9Z,12Z)); Water; an electron-transfer quinone; electron-transfer quinol

## Reactions
1. Water + TG(18:3(9Z,12Z,15Z)/18:3(6Z,9Z,12Z)/18:2(9Z,12Z)) => Linoleic acid + Hydrogen Ion + DG(18:3(9Z,12Z,15Z)/18:3(6Z,9Z,12Z)/0:0); enzyme: triacylglycerol lipase (SDP1); EC 3.1.1.3
2. Water + DG(18:3(9Z,12Z,15Z)/18:3(6Z,9Z,12Z)/0:0) => MG(0:0/18:3(6Z,9Z,12Z)/0:0) + Alpha-Linolenic acid + Hydrogen Ion; enzyme: diglyceride lipase (?); EC 3.1.1.34/3.1.1.79
3. MG(0:0/18:3(6Z,9Z,12Z)/0:0) => MG(18:3(6Z,9Z,12Z)/0:0/0:0); spontaneous
4. Water + MG(18:3(6Z,9Z,12Z)/0:0/0:0) => Glycerol + Gamma-Linolenic acid + Hydrogen Ion; enzyme: acylhydrolase (DSEL); EC 3.1.1.23
5. Glycerol + Adenosine triphosphate <=> Adenosine diphosphate + Hydrogen Ion + Glycerol 3-phosphate; enzyme: glycerol kinase (NHO1); EC 2.7.1.30
6. Transport: Glycerol 3-phosphate [Cytosol] => Glycerol 3-phosphate [Mitochondrial Inner Membrane]; transporter: glycerol 3-phosphate transporter (?)
7. Glycerol 3-phosphate + an electron-transfer quinone => Glycerone phosphate + electron-transfer quinol; enzyme: glycerol-3-phosphate dehydrogenase (SDP6); EC 1.1.5.3

## Linked pathways
diacylglycerol and triacylglycerol biosynthesis via TG(18:3(9Z,12Z,15Z)/18:3(6Z,9Z,12Z)/18:2(9Z,12Z))

## References
PMID 22303259, PMID 21477884, PMID 14756771, PMID 12586344